One subsystem of gapseq_com (YunliEricHsieh/IMIC), a genome-scale metabolic model of an organism or community that the file does not name: 14 reactions and 53 genes.
The model file names no subsystems; reactions are grouped by the subsystem or pathway that their identifiers have in BiGG, VMH, KEGG or MetaCyc, so a group may be only a fragment of its pathway.

- L-Aspartate-c0 + 2-Oxoglutarate-c0 → Oxaloacetate-c0 + L-Glutamate-c0 in the c 8. L-Aspartate:2-oxoglutarate aminotransferase, encoded by HLX50_06800.
- Oxaloacetate-c0 + L-Glutamate-c0 → L-Aspartate-c0 + 2-Oxoglutarate-c0 in the c 8. L-Aspartate:2-oxoglutarate aminotransferase, encoded by HLX50_21315.
- 2-Oxoglutarate-c0 + L-Phenylalanine-c0 → Phenylpyruvate-c0 + L-Glutamate-c0 in the c 8. L-Phenylalanine:2-oxoglutarate aminotransferase, encoded by HLX50_21145.
- Phenylpyruvate-c0 + L-Glutamate-c0 → 2-Oxoglutarate-c0 + L-Phenylalanine-c0 in the c 8. L-Phenylalanine:2-oxoglutarate aminotransferase, encoded by HLX50_08465 or HLX50_19205.
- 2-Oxoglutarate-c0 + L-Tyrosine-c0 → p-hydroxyphenylpyruvate-c0 + L-Glutamate-c0 in the c 8. L-tyrosine:2-oxoglutarate aminotransferase, encoded by HLX50_06715.
- p-hydroxyphenylpyruvate-c0 + L-Glutamate-c0 → 2-Oxoglutarate-c0 + L-Tyrosine-c0 in the c 8. L-tyrosine:2-oxoglutarate aminotransferase, encoded by HLX50_10425.
- 2-Oxoglutarate-c0 + L-Cysteine-c0 → Mercaptopyruvate-c0 + L-Glutamate-c0 in the c 8. L-Cysteine:2-oxoglutarate aminotransferase, encoded by HLX50_06070.
- Mercaptopyruvate-c0 + L-Glutamate-c0 → 2-Oxoglutarate-c0 + L-Cysteine-c0 in the c 8. L-Cysteine:2-oxoglutarate aminotransferase, encoded by HLX50_12035.
- 2-Oxoglutarate-c0 + L-Cysteate-c0 → 3-Sulfopyruvate-c0 + L-Glutamate-c0 in the c 8. L-cysteate:2-oxoglutarate aminotransferase, encoded by (HLX50_01275 and (HLX50_02025 or HLX50_02140 or HLX50_04245 or HLX50_05355 or HLX50_06070 or HLX50_08055 or HLX50_08315 or HLX50_08810 or HLX50_09540 or HLX50_09770 or HLX50_09775 or HLX50_09810 or HLX50_10420 or HLX50_10870 or HLX50_11865 or HLX50_12035 or HLX50_12590 or HLX50_12600 or HLX50_12605 or HLX50_12615 or HLX50_12620 or HLX50_12630 or HLX50_12875 or HLX50_12880 or HLX50_16200 or HLX50_18945 or HLX50_19225 or HLX50_20600 or HLX50_20680 or HLX50_20705 or HLX50_22920 or HLX50_24185 or HLX50_24845) and (HLX50_04175 or HLX50_10145 or HLX50_21100) and HLX50_04790 and HLX50_12595 and HLX50_20985) or HLX50_10275.
- 3-Sulfopyruvate-c0 + L-Glutamate-c0 → 2-Oxoglutarate-c0 + L-Cysteate-c0 in the c 8. L-cysteate:2-oxoglutarate aminotransferase, no gene assigned.
- 3-Sulfinoalanine-c0 + 2-Oxoglutarate-c0 → 3-Sulfinopyruvate-c0 + L-Glutamate-c0 in the c 8. 3-sulfino-L-alanine:2-oxoglutarate aminotransferase, encoded by HLX50_22295.
- 3-Sulfinopyruvate-c0 + L-Glutamate-c0 → 3-Sulfinoalanine-c0 + 2-Oxoglutarate-c0 in the c 8. 3-sulfino-L-alanine:2-oxoglutarate aminotransferase, encoded by (HLX50_12185 or HLX50_20740) and HLX50_12190.
- 2-Oxoglutarate-c0 + 4-Hydroxy-L-glutamate-c0 → D-4-Hydroxy-2-oxoglutarate-c0 + L-Glutamate-c0 in the c 8. L-erythro-4-hydroxyglutamate:2-oxoglutarate aminotransferase, encoded by HLX50_21920.
- D-4-Hydroxy-2-oxoglutarate-c0 + L-Glutamate-c0 → 2-Oxoglutarate-c0 + 4-Hydroxy-L-glutamate-c0 in the c 8. L-erythro-4-hydroxyglutamate:2-oxoglutarate aminotransferase, no gene assigned.

Genes: HLX50_06800, HLX50_21145, HLX50_06715, HLX50_06070, HLX50_01275, HLX50_02025, HLX50_02140, HLX50_04245, HLX50_05355, HLX50_08055, HLX50_08315, HLX50_08810, HLX50_09540, HLX50_09770, HLX50_09775, HLX50_09810, HLX50_10420, HLX50_10870, HLX50_11865, HLX50_12035, HLX50_12590, HLX50_12600, HLX50_12605, HLX50_12615, HLX50_12620, HLX50_12630, HLX50_12875, HLX50_12880, HLX50_16200, HLX50_18945, HLX50_19225, HLX50_20600, HLX50_20680, HLX50_20705, HLX50_22920, HLX50_24185, HLX50_24845, HLX50_04175, HLX50_10145, HLX50_21100, HLX50_04790, HLX50_12595, HLX50_20985, HLX50_10275, HLX50_22295, HLX50_21920, HLX50_21315, HLX50_08465, HLX50_19205, HLX50_10425, HLX50_12185, HLX50_20740, HLX50_12190

Subsystem: coenzyme M biosynthesis II